Cardiolipin Biosynthesis CL(a-13:0/20:0/20:0/a-21:0) (SMP0245942)

Organism: Homo sapiens
Category: Metabolite Pathway / Metabolic

Summary:
Cardiolipin (CL) is an important component of the inner mitochondrial membrane where it constitutes about 20% of the total lipid composition. It is essential for the optimal function of numerous enzymes that are involved in mitochondrial energy metabolism (Wikipedia). Cardiolipin biosynthesis occurs mainly in the mitochondria, but there also exists an alternative synthesis route for CDP-diacylglycerol that takes place in the endoplasmic reticulum. This second route may supplement this pathway. All membrane-localized enzymes are coloured dark green in the image. First, dihydroxyacetone phosphate (or glycerone phosphate) from glycolysis is used by the cytosolic enzyme glycerol-3-phosphate dehydrogenase [NAD(+)] to synthesize sn-glycerol 3-phosphate. Second, the mitochondrial outer membrane enzyme glycerol-3-phosphate acyltransferase esterifies an acyl-group to the sn-1 position of sn-glycerol 3-phosphate to form 1-acyl-sn-glycerol 3-phosphate (lysophosphatidic acid or LPA). Third, the enzyme 1-acyl-sn-glycerol-3-phosphate acyltransferase converts LPA into phosphatidic acid (PA or 1,2-diacyl-sn-glycerol 3-phosphate) by esterifying an acyl-group to the sn-2 position of the glycerol backbone. PA is then transferred to the inner mitochondrial membrane to continue cardiolipin synthesis. Fourth, magnesium-dependent phosphatidate cytidylyltransferase catalyzes the conversion of PA into CDP-diacylglycerol. Fifth, CDP-diacylglycerol--glycerol-3-phosphate 3-phosphatidyltransferase synthesizes phosphatidylglycerophosphate (PGP). Sixth, phosphatidylglycerophosphatase and protein-tyrosine phosphatase dephosphorylates PGP to form phosphatidylglycerol (PG). Last, cardiolipin synthase catalyzes the synthesis of cardiolipin by transferring a phosphatidyl group from a second CDP-diacylglycerol to PG. It requires a divalent metal cation cofactor.

Reactions among these elements:
1. Dihydroxyacetone phosphate + NADH => Glycerol 3-phosphate + NAD; catalysed by Glycerol-3-phosphate dehydrogenase [NAD(+)], cytoplasmic (GPD1)
2. Anteisotridecanoyl-CoA + Glycerol 3-phosphate => Coenzyme A + LysoPA(a-13:0/0:0); catalysed by Glycerol-3-phosphate acyltransferase (GPAM)

Proteins:
Glycerol-3-phosphate dehydrogenase [NAD(+)], cytoplasmic (GPD1, P21695); 1-Acyl-sn-glycerol-3-phosphate acyltransferase epsilon (AGPAT5, Q9NUQ2); Phosphatidate cytidylyltransferase 2 (CDS2, O95674); CDP-diacylglycerol--glycerol-3-phosphate 3-phosphatidyltransferase, mitochondrial (PGS1, Q32NB8); Phosphatidylglycerophosphatase and protein-tyrosine phosphatase 1 (PTPMT1, Q8WUK0); Cardiolipin synthase (CRLS1, Q9UJA2); Glycerol-3-phosphate acyltransferase

Genes in the diagram:
GPAM

Metabolites:
Anteisotridecanoyl-CoA; Coenzyme A; Cytidine monophosphate; Cytidine triphosphate; Dihydroxyacetone phosphate; Eicosanoyl-CoA; Glycerol 3-phosphate; Hydrogen Ion; LysoPA(a-13:0/0:0); NAD; NADH; PG(16:0/16:0); Phosphate; Pyrophosphate; Water

References:
PMID 16678169, PMID 21173190, PMID 22409430, PMID 16460752, PMID 24549054, PMID 7772607, PMID 14702039, PMID 17974005